# Phenylalanine, tyrosine and tryptophan biosynthesis - Chlamydia trachomatis L3/404/LN
KEGG pathway ctrn00400
Organism: Chlamydia trachomatis L3/404/LN (Prokaryotes > Bacteria > Chlamydiota > Chlamydia)
Genes are placed on KEGG's reference pathway by orthology. The organism may not use every step.
Class: Metabolism > Amino acid metabolism

Shikimate pathway, phosphoenolpyruvate + erythrose-4P => chorismate (module M00022, complete in this genome)
1. Phosphoenolpyruvate + D-Erythrose 4-phosphate => 2-Dehydro-3-deoxy-D-arabino-heptonate 7-phosphate. Phosphoenolpyruvate + D-Erythrose 4-phosphate + H2O <=> 2-Dehydro-3-deoxy-D-arabino-heptonate 7-phosphate + Orthophosphate (R01826, EC 2.5.1.54). Catalysed by 3-deoxy-7-phosphoheptulonate synthase: L3404_00396.
2. 2-Dehydro-3-deoxy-D-arabino-heptonate 7-phosphate => 3-Dehydroquinate. 2-Dehydro-3-deoxy-D-arabino-heptonate 7-phosphate <=> 3-Dehydroquinate + Orthophosphate (R03083, EC 4.2.3.4). Catalysed by 3-dehydroquinate synthase: L3404_00383.
3. 3-Dehydroquinate <=> 3-Dehydroshikimate. 3-Dehydroquinate <=> 3-Dehydroshikimate + H2O (R03084, EC 4.2.1.10). Catalysed by 3-dehydroquinate dehydratase / shikimate dehydrogenase: L3404_00384.
4. 3-Dehydroshikimate <=> Shikimate. Shikimate + NADP+ <=> 3-Dehydroshikimate + NADPH + H+ (R02413, EC 1.1.1.25). Catalysed by 3-dehydroquinate dehydratase / shikimate dehydrogenase: L3404_00384.
5. Shikimate => Shikimate 3-phosphate. ATP + Shikimate <=> ADP + Shikimate 3-phosphate (R02412, EC 2.7.1.71). Catalysed by shikimate kinase: L3404_00381.
6. Shikimate 3-phosphate <=> 5-O-(1-Carboxyvinyl)-3-phosphoshikimate. Phosphoenolpyruvate + Shikimate 3-phosphate <=> Orthophosphate + 5-O-(1-Carboxyvinyl)-3-phosphoshikimate (R03460, EC 2.5.1.19). Catalysed by 3-phosphoshikimate 1-carboxyvinyltransferase: L3404_00380.
7. 5-O-(1-Carboxyvinyl)-3-phosphoshikimate => Chorismate. 5-O-(1-Carboxyvinyl)-3-phosphoshikimate <=> Chorismate + Orthophosphate (R01714, EC 4.2.3.5). Catalysed by chorismate synthase: L3404_00382.

Further reactions
Indoleglycerol phosphate <=> L-Tryptophan. L-Serine + Indoleglycerol phosphate <=> L-Tryptophan + D-Glyceraldehyde 3-phosphate + H2O (R02722, EC 4.2.1.20). Catalysed by tryptophan synthase alpha chain: L3404_00171; tryptophan synthase beta chain: L3404_00170.
Phenylpyruvate <=> L-Phenylalanine. L-Phenylalanine + 2-Oxoglutarate <=> Phenylpyruvate + L-Glutamate (R00694, EC 2.6.1.1). Catalysed by aspartate aminotransferase: L3404_00670.
3-(4-Hydroxyphenyl)pyruvate <=> L-Tyrosine. L-Tyrosine + 2-Oxoglutarate <=> 3-(4-Hydroxyphenyl)pyruvate + L-Glutamate (R00734, EC 2.6.1.1). Catalysed by aspartate aminotransferase: L3404_00670.
Indoleglycerol phosphate <=> Indole. Indoleglycerol phosphate <=> Indole + D-Glyceraldehyde 3-phosphate (R02340, EC 4.2.1.20). Catalysed by tryptophan synthase alpha chain: L3404_00171; tryptophan synthase beta chain: L3404_00170.
Indole => L-Tryptophan. L-Serine + Indole <=> L-Tryptophan + H2O (R00674, EC 4.2.1.20). Catalysed by tryptophan synthase alpha chain: L3404_00171; tryptophan synthase beta chain: L3404_00170.

Modules complete in this genome
Shikimate pathway, phosphoenolpyruvate + erythrose-4P => chorismate (M00022)
